Organism: Saccharomyces cerevisiae S288C
Source: YMDB

Reactions of these enzymes among the pathway's metabolites:
1. PA(14:1(11Z)/14:1(11Z)) + Hydrogen Ion + Cytidine triphosphate => Pyrophosphate + CDP-DG(14:1(11Z)/14:1(11Z)); enzyme: Phosphatidate cytidylyltransferase (CDS1), Phosphatidate cytidylyltransferase, mitochondrial (TAM41)
2. CDP-DG(14:1(11Z)/14:1(11Z)) + Glycerol 3-phosphate => PGP(16:0/16:0) + Hydrogen Ion + Cytidine monophosphate; enzyme: CDP-diacylglycerol--glycerol-3-phosphate 3-phosphatidyltransferase (PGS1)
3. PGP(16:0/16:0) + water => phosphate + PG(16:0/16:0); enzyme: Phosphatidylglycerophosphatase GEP4, mitochondrial (GEP4)
4. PG(16:0/16:0) + CDP-DG(18:0/26:0) => Cytidine monophosphate + Hydrogen Ion + CL(14:1(11Z)/14:1(11Z)/18:0/26:0); enzyme: Cardiolipin synthase (CRD1)
5. CL(14:1(11Z)/14:1(11Z)/18:0/26:0) => 1-MLCL(0:0/16:0/16:0/16:0); enzyme: Cld1p (N1P9W4)
6. 2-MLCL(16:0/16:0/16:0/0:0) => CL(14:1(11Z)/14:1(11Z)/18:0/26:0); enzyme: Taz1p (N1NWI7)

Proteins:
Probable 1-acyl-sn-glycerol-3-phosphate acyltransferase (SLC1, YDL052C, P33333); Glycerol-3-phosphate O-acyltransferase 1 (GPT1, YBL011W, P32784); Glycerol-3-phosphate O-acyltransferase 2 (GPT2, YKR067W, P36148); Lysophospholipid acyltransferase (ALE1, YOR175C, Q08548); CDP-diacylglycerol--glycerol-3-phosphate 3-phosphatidyltransferase (PGS1, YCL004W, P25578); Phosphatidate cytidylyltransferase (CDS1, YBR029C, P38221); Cardiolipin synthase (CRD1, YDL142C, Q07560); Lipase 5 (TGL5, YOR081C, Q12043); Lipase 4 (TGL4, YKR089C, P36165); Phosphatidylglycerophosphatase GEP4, mitochondrial (GEP4, YHR100C, P38812); Taz1p (N1NWI7); Cld1p (N1P9W4); Mitochondrial distribution and morphology protein 35 (MDM35, YKL053C-A, O60200); Mitochondrial distribution and morphology protein 10 (MDM10, YAL010C, P18409); Maintenance of mitochondrial morphology protein 1 (MMM1, YLL006W, P41800); Mitochondrial distribution and morphology protein 34 (MDM34, YGL219C, P53083); Phosphatidate cytidylyltransferase, mitochondrial (TAM41, YGR046W, P53230); Protein UPS1, mitochondrial (UPS1, YLR193C, Q05776); Lysophosphatidic acid:oleoyl-CoA acyltransferase 1 (LOA1, YPR139C, Q06508); Mitochondrial distribution and morphology protein 12 (MDM12, YOL009C, Q92328)

Metabolites:
Coenzyme A; Glycerol 3-phosphate; Pyrophosphate; LPA(16:0/0:0); Cytidine triphosphate; Palmityl-CoA; Dihydroxyacetone phosphate; Cytidine monophosphate; NADPH; NADP; hexadec-2-enoyl-CoA; palmitoyl-CoA; hydron; water; phosphate; PA(16:0/16:1(9Z)); CL(14:1(11Z)/14:1(11Z)/18:0/26:0); 1-MLCL(0:0/16:0/16:0/16:0); 2-MLCL(16:0/16:0/16:0/0:0); CDP-DG(14:1(11Z)/14:1(11Z)); CDP-DG(18:0/26:0); PA(14:1(11Z)/14:1(11Z)); PGP(16:0/16:0); PG(16:0/16:0); Glycerone phosphate

Pathway: Cardiolipin Biosynthesis CL(14:1(11Z)/14:1(11Z)/18:0/26:0) (PW009455)